Phenylalanine, tyrosine and tryptophan biosynthesis in Ruminococcaceae bacterium UBA1821 / [Clostridium] sp. CAG:678 (metagenomic species pangenome msp_0762)
Subsystem of Gut microbiome atlas model msp_0762, a genome-scale metabolic model of Ruminococcaceae bacterium UBA1821 / [Clostridium] sp. CAG:678 (metagenomic species pangenome msp_0762). It holds 18 reactions.
The model file names no subsystems; reactions are grouped by the subsystem or pathway that their identifiers have in BiGG, VMH, KEGG or MetaCyc, so a group may be only a fragment of its pathway.

reaction | equation | compartment | EC | gene rule | PMID
rxn00474: L-Serine hydro-lyase (adding indoleglycerol-phosphate) | L-Serine + indol => H2O + L-Tryptophan | cytosol | 4.2.1.20 | - | -
rxn00490: L-Arogenate hydro-lyase (decarboxylating) | H+ + Pretyrosine => H2O + CO2 + L-Phenylalanine | cytosol | 4.2.1.51, 4.2.1.91 | - | -
rxn01332: Phosphoenolpyruvate:D-erythrose-4-phosphate | H2O + Phosphoenolpyruvate + D-Erythrose4-phosphate => Phosphate + H+ + DAHP | cytosol | 2.5.1.54, 4.1.2.15 | - | -
rxn02212: 2-Dehydro-3-deoxy-D-arabino-heptonate 7-phosphate phosphate-lyase | DAHP => Phosphate + H+ + 5-Dehydroquinate | cytosol | 4.2.3.4, 4.6.1.3 | - | -
rxn02213: 3-Dehydroquinate hydro-lyase | 5-Dehydroquinate => H2O + 3-Dehydroshikimate | cytosol | 4.2.1.10 | - | -
rxn01740: Shikimate:NADP+ 5-oxidoreductase | NADP + Shikimate <=> NADPH + H+ + 3-Dehydroshikimate | cytosol | 1.1.1.25, 1.1.1.282 | - | -
rxn01682: (1S,2R)-1-C-(indol-3-yl)glycerol 3-phosphate | Glyceraldehyde3-phosphate + indol => Indoleglycerol phosphate | cytosol | 4.1.2.8, 4.2.1.20 | - | -
rxn01739: ATP:shikimate 3-phosphotransferase | ATP + Shikimate => ADP + 3-phosphoshikimate | cytosol | 2.7.1.71 | - | -
rxn02476: Phosphoenolpyruvate:3-phosphoshikimate | Phosphoenolpyruvate + 3-phosphoshikimate <=> Phosphate + H+ + 5-O--1-Carboxyvinyl-3-phosphoshikimate | cytosol | 2.5.1.19 | - | -
rxn01255: 5-O-(1-Carboxyvinyl)-3-phosphoshikimate phosphate-lyase | 5-O--1-Carboxyvinyl-3-phosphoshikimate => Phosphate + H+ + Chorismate | cytosol | 4.2.3.5 | - | -
rxn00726: Chorismate pyruvate-lyase (amino-accepting) | NH3 + Chorismate => H2O + Pyruvate + H+ + Anthranilate | cytosol | 4.1.3.27 | - | -
rxn00791: N-(5-Phospho-D-ribosyl)anthranilate:pyrophosphate | Anthranilate + PRPP => PPi + N-5-phosphoribosyl-anthranilate | cytosol | 2.4.2.18 | - | -
rxn02508: N-(5-Phospho-beta-D-ribosyl)anthranilate ketol-isomerase | N-5-phosphoribosyl-anthranilate <=> 1-(2-carboxyphenylamino)-1-deoxyribulose 5-phosphate | cytosol | 5.3.1.24 | - | -
rxn02507: 1-(2-Carboxyphenylamino)-1-deoxy-D-ribulose-5-phosphate | H+ + 1-(2-carboxyphenylamino)-1-deoxyribulose 5-phosphate => H2O + CO2 + Indoleglycerol phosphate | cytosol | 4.1.1.48 | - | -
rxn00727: Chorismate pyruvate-lyase (amino-accepting) | L-Glutamine + Chorismate => Pyruvate + L-Glutamate + H+ + Anthranilate | cytosol | 4.1.3.27 | - | -
rxn01256: Chorismate pyruvatemutase | Chorismate => Prephenate | cytosol | 5.4.99.5 | - | -
rxn01000: Prephenate hydro-lyase (decarboxylating) | H+ + Prephenate => H2O + CO2 + Phenylpyruvate | cytosol | 4.2.1.51, 4.2.1.91 | - | -
rxn01268: Prephenate:NAD+ oxidoreductase(decarboxylating) | NAD + Prephenate => NADH + CO2 + p-hydroxyphenylpyruvate | cytosol | 1.3.1.12, 1.3.1.43, 1.3.1.52 | - | -